De Novo Triacylglycerol Biosynthesis TG(20:3(8Z,11Z,14Z)/20:3(8Z,11Z,14Z)/20:4(5Z,8Z,11Z,14Z)) (SMP0067950, PW068960)

Organism: Mus musculus
Category: Metabolite Pathway / Metabolic
Propagated by homology from SMP0035123

Summary
A triglyceride (TG, triacylglycerol, TAG, or triacylglyceride) is an ester derived from glycerol and three fatty acids. Triglycerides are the main constituents of body fat in humans and other animals, as well as vegetable fat. They are also present in the blood to enable the bidirectional transference of adipose fat and blood glucose from the liver, and are a major component of human skin oils (Wikipedia). De novo biosynthesis of triglycerides is also known as the phosphatidic acid pathway, and it is mainly associated with the liver and adipose tissue. All membrane-localized enzymes are coloured dark green in the image. First, dihydroxyacetone phosphate (or glycerone phosphate) from glycolysis is used by the cytosolic enzyme glycerol-3-phosphate dehydrogenase [NAD(+)] to synthesize sn-glycerol 3-phosphate. Second, the mitochondrial outer membrane enzyme glycerol-3-phosphate acyltransferase esterifies an acyl-group to the sn-1 position of sn-glycerol 3-phosphate to form 1-acyl-sn-glycerol 3-phosphate (lysophosphatidic acid or LPA). The next three steps are localized to the endoplasmic reticulum membrane. The enzyme 1-acyl-sn-glycerol-3-phosphate acyltransferase converts LPA into phosphatidic acid (1,2-diacyl-sn-glycerol 3-phosphate) by esterifying an acyl-group to the sn-2 position of the glycerol backbone. Next, magnesium-dependent phosphatidate phosphatase catalyzes the conversion of phosphatidic acid into diacylglycerol. Last, the enzyme diacylglycerol O-acyltransferase synthesizes triacylglycerol from diacylglycerol and a fatty acyl-CoA.

Steps
1. NADH + Dihydroxyacetone phosphate + Hydrogen Ion => NAD + Glycerol 3-phosphate; catalyst: Glycerol-3-phosphate dehydrogenase [NAD(+)], cytoplasmic (Gpd1)
2. Dihomo-gamma-Linolenoyl-CoA + Glycerol 3-phosphate => Coenzyme A + LPA(20:3(8Z,11Z,14Z)/0:0); catalyst: Glycerol-3-phosphate acyltransferase 1, mitochondrial (Gpam)
3. Transport: LPA(20:3(8Z,11Z,14Z)/0:0) [Mitochondrial Outer Membrane] => LPA(20:3(8Z,11Z,14Z)/0:0) [Endoplasmic Reticulum Membrane]
4. Dihomo-gamma-Linolenoyl-CoA + LPA(20:3(8Z,11Z,14Z)/0:0) => Coenzyme A + PA(20:3(8Z,11Z,14Z)/20:3(8Z,11Z,14Z)); catalyst: 1-acyl-sn-glycerol-3-phosphate acyltransferase beta (Agpat2)
5. Water + PA(20:3(8Z,11Z,14Z)/20:3(8Z,11Z,14Z)) => DG(20:3(8Z,11Z,14Z)/20:3(8Z,11Z,14Z)/0:0) + Phosphate; catalyst: Phosphatidate phosphatase LPIN1 (Lpin1)
6. Arachidonyl-CoA + DG(20:3(8Z,11Z,14Z)/20:3(8Z,11Z,14Z)/0:0) => Coenzyme A + TG(20:3(8Z,11Z,14Z)/20:3(8Z,11Z,14Z)/20:4(5Z,8Z,11Z,14Z)); catalyst: Diacylglycerol O-acyltransferase 1 (Dgat1)

Linked pathways
Glycolysis via Dihydroxyacetone phosphate

Proteins
Diacylglycerol O-acyltransferase 1 (Dgat1, Q9Z2A7); Glycerol-3-phosphate acyltransferase 1, mitochondrial (Gpam, Q61586); Phosphatidate phosphatase LPIN1 (Lpin1, Q91ZP3); 1-acyl-sn-glycerol-3-phosphate acyltransferase beta (Agpat2, Q8K3K7); Glycerol-3-phosphate dehydrogenase [NAD(+)], cytoplasmic (Gpd1, P13707)

Metabolites
Arachidonyl-CoA; Coenzyme A; DG(20:3(8Z,11Z,14Z)/20:3(8Z,11Z,14Z)/0:0); Dihomo-gamma-Linolenoyl-CoA; Dihydroxyacetone phosphate; Glycerol 3-phosphate; Hydrogen Ion; LPA(20:3(8Z,11Z,14Z)/0:0); NAD; NADH; PA(20:3(8Z,11Z,14Z)/20:3(8Z,11Z,14Z)); Phosphate; TG(20:3(8Z,11Z,14Z)/20:3(8Z,11Z,14Z)/20:4(5Z,8Z,11Z,14Z)); Water

References
PMID 8944226, PMID 3027100, PMID 3755721, PMID 3015943, PMID 11792863, PMID 11138012, PMID 16141072